SRR9220487.asm1 (Gibbons-Lab/2021_microbiome_course_data): Respiratory chain
Organism: an organism or community that the file does not name
3 reactions and 11 genes.
The model file names no subsystems; reactions are grouped by the subsystem or pathway that their identifiers have in BiGG, VMH, KEGG or MetaCyc, so a group may be only a fragment of its pathway.

1. HYDA1
   Hydrogen [extracellular space] + 2 H+ [cytosol] + Menaquinone 6 [cytosol] => 2 H+ [extracellular space] + Menaquinol 6 [cytosol]
   Genes: k141_25_61 and k141_25_63 and k141_25_64
   MetaNetX MNXR100758

2. NADPHQR
   H+ + Menaquinone 6 + NADPH => Menaquinol 6 + NADP+  (cytosol)
   Genes: k141_33_57
   MetaNetX MNXR101890

3. NDH 1 (NDH_1)
   3 H+ [cytosol] + Menaquinone 6 [cytosol] + NADPH [cytosol] => 2 H+ [extracellular space] + Menaquinol 6 [cytosol] + NADP+ [cytosol]
   Genes: k141_45_103 and k141_45_107 and k141_45_108 and k141_45_109 and k141_45_97 and k141_45_98 and k141_45_99
   MetaNetX MNXR101927